Tyrosine, Tryptophan, and Phenylalanine Metabolism in Dialister invisus DSM 15470
Subsystem of Dialister invisus DSM 15470 (cgj-tang/MAMBO_MCMC_run), a genome-scale metabolic model of Dialister invisus DSM 15470. It holds 7 reactions and 9 genes.
The model file names no subsystems; reactions are grouped by the subsystem or pathway that their identifiers have in BiGG, VMH, KEGG or MetaCyc, so a group may be only a fragment of its pathway.

reaction | equation | compartment | EC | gene rule | PMID
amidase | H2O + 2-Phenylacetamide → Ammonium + phenylacetate | cytosol | 3.5.1.4 | g.2571.peg.1740 [g57] or g.2571.peg.1651 [g58] | -
3-dehydroquinate synthase | 2-Dehydro-3-deoxy-D-arabino-heptonate 7-phosphate → 3-Dehydroquinate + phosphate | cytosol | 4.2.3.4 | g.2571.peg.812 [g138] | -
phenylalanine transaminase | 2-Oxoglutarate + L-phenylalanine ⇌ L-glutamate(1-) + keto-phenylpyruvate | cytosol | 2.6.1.58 | g.2571.peg.1375 [g154] | -
tyrosine transaminase | 2-Oxoglutarate + L-tyrosine ⇌ 3-(4-hydroxyphenyl)pyruvate + L-glutamate(1-) | cytosol | 2.6.1.5 | g.2571.peg.1240 [g155] or g.2571.peg.1375 [g154] or g.2571.peg.1375 [g154] | -
prephenate dehydratase | H+ + Prephenate → CO2 + H2O + keto-phenylpyruvate | cytosol | 4.2.1.51 | 592028.3.peg.1536 [g316] | -
shikimate kinase | ATP + Shikimate → ADP + H+ + Shikimate 5-phosphate | cytosol | 2.7.1.71 | 592028.3.peg.1437 [g343] | -
tryptophan synthase (indoleglycerol phosphate) | C-(3-Indolyl)-glycerol 3-phosphate + L-serine → Glyceraldehyde 3-phosphate + H2O + L-tryptophan | cytosol | 4.2.1.20 | 592028.3.peg.291 [g361] and 592028.3.peg.292 [g362] | -

Genes: g.2571.peg.1740, g.2571.peg.1651, g.2571.peg.812, g.2571.peg.1375, 592028.3.peg.1536, 592028.3.peg.1437, 592028.3.peg.291, 592028.3.peg.292, g.2571.peg.1240